BIFIDOSHUNT2 in an organism or community that the file does not name
Subsystem of SRR22360839_bin.3 (ParkinsonLab/Chicken_microbiome), a genome-scale metabolic model of an organism or community that the file does not name. It holds 13 reactions and 6 genes.

- ATP + D-Glucose -> H+ + ADP + D-glucose-6-phosphate in the cytosol. ATP:D-glucose 6-phosphotransferase (EC 2.7.1.1, 2.7.1.2), encoded by k141_126663_825_1. KEGG R00299; MetaNetX MNXR100612.
- D-glucose-6-phosphate <-> D-fructose-6-phosphate in the cytosol. D-glucose-6-phosphate aldose-ketose-isomerase (EC 5.3.1.9), encoded by k141_34917_1455_1. KEGG R00771; MetaNetX MNXR106678.
- beta-D-Glucose 6-phosphate <-> D-fructose-6-phosphate in the cytosol. beta-D-Glucose 6-phosphate ketol-isomerase (EC 5.3.1.9), encoded by k141_34917_1455_1.
- D-glucose-6-phosphate <-> beta-D-Glucose 6-phosphate in the cytosol. alpha-D-Glucose 6-phosphate ketol-isomerase (EC 5.3.1.9), encoded by k141_34917_1455_1.
- NAD + L-Lactate <-> H+ + NADH + Pyruvate in the cytosol. (S)-Lactate:NAD+ oxidoreductase (EC 1.1.1.27), encoded by k141_54051_2598_1681. KEGG R00703; MetaNetX MNXR101040.
- ribose-5-phosphate <-> D-Ribulose5-phosphate in the cytosol. D-ribose-5-phosphate aldose-ketose-isomerase (EC 5.3.1.6), encoded by k141_95422_1168_1824. MetaNetX MNXR106809.
- D-Ribulose5-phosphate <-> D-Xylulose5-phosphate in the cytosol. D-Ribulose-5-phosphate 3-epimerase (EC 5.1.3.1), encoded by k141_36506_1641_1090. KEGG R01529; MetaNetX MNXR104083.
- alpha-D-Ribose 5-phosphate <-> D-Ribulose5-phosphate in the cytosol. D-ribose-5-phosphate aldose-ketose-isomerase (EC 5.3.1.6), encoded by k141_95422_1168_1824.
- 2-Phospho-D-glycerate <-> 3-Phosphoglycerate in the cytosol. 2-Phospho-D-glycerate 2,3-phosphomutase (EC 5.4.2.12), encoded by k141_19491_511_1824. KEGG R01518; MetaNetX MNXR102547.
- ATP + beta-D-Glucose -> H+ + ADP + beta-D-Glucose 6-phosphate in the cytosol. ATP:beta-D-glucose 6-phosphotransferase (EC 2.7.1.1, 2.7.1.2), encoded by k141_126663_825_1. KEGG R01600; MetaNetX MNXR107081.
- NAD + 3-Mercaptolactate <-> H+ + NADH + Mercaptopyruvate in the cytosol. 3-Mercaptolactate:NAD+ oxidoreductase (EC 1.1.1.27), encoded by k141_54051_2598_1681. KEGG R03104; MetaNetX MNXR107949.
- ATP + ALPHA-D-GLUCOSE -> H+ + ADP + 6-O-phosphonato-alpha-D-glucopyranose in the cytosol. ATP:alpha-D-glucose 6-phosphotransferase (EC 2.7.1.1, 2.7.1.2), encoded by k141_126663_825_1.
- 6-O-phosphonato-alpha-D-glucopyranose <-> 6-O-phosphonato-beta-D-fructofuranose in the cytosol. alpha-D-Glucose 6-phosphate ketol-isomerase (EC 5.3.1.9), encoded by k141_34917_1455_1.

Genes: k141_126663_825_1, k141_54051_2598_1681, k141_34917_1455_1, k141_95422_1168_1824, k141_19491_511_1824, k141_36506_1641_1090